SRR9205715.asm1 (Gibbons-Lab/2021_microbiome_course_data): Valine, leucine, and isoleucine metabolism
Organism: an organism or community that the file does not name
22 reactions and 23 genes.
The model file names no subsystems; reactions are grouped by the subsystem or pathway that their identifiers have in BiGG, VMH, KEGG or MetaCyc, so a group may be only a fragment of its pathway.

- L-Alanine + (S)-Methylmalonate semialdehyde <-> L-3-Amino-isobutanoate + Pyruvate in the cytosol. L 3 aminoisobutyrate transaminase, encoded by k141_68_97.
- 2-Oxobutanoate + H+ + Pyruvate -> (S)-2-Aceto-2-hydroxybutanoate + CO2 in the cytosol. 2-aceto-2-hydroxybutanoate synthase (EC 2.2.1.6), encoded by k141_140_32 or k141_149_61 or k141_23_38 or (k141_124_168 and k141_140_32) or (k141_124_168 and k141_149_61). Rhea 27654, 27655; KEGG R08648; MetaNetX MNXR95260.
- (S)-2-Aceto-2-hydroxybutanoate + H+ + NADPH <-> (R)-2,3-Dihydroxy-3-methylpentanoate + NADP+ in the cytosol. Ketol-acid reductoisomerase (2-Acetolactate) (EC 1.1.1.86), encoded by k141_140_35. Rhea 13493, 13494; MetaNetX MNXR100902.
- (R)-2,3-Dihydroxy-3-methylpentanoate -> (S)-3-Methyl-2-oxopentanoate + H2O in the cytosol. Dihydroxy-acid dehydratase (2,3-dihydroxy-3-methylpentanoate) (EC 4.2.1.9), encoded by k141_140_31. Rhea 27694, 27695; KEGG R05070; MetaNetX MNXR97359.
- 2-Oxoglutarate + L-Isoleucine <-> (S)-3-Methyl-2-oxopentanoate + L-Glutamate in the cytosol. Isoleucine transaminase (EC 2.6.1.42), encoded by k141_102_252. Rhea 24801, 24802; KEGG R02199; MetaNetX MNXR96228.
- 2-Oxoglutarate + L-Leucine <-> 4-Methyl-2-oxopentanoate + L-Glutamate in the cytosol. Leucine transaminase (EC 2.6.1.42, 2.6.1.6, 2.6.1.67), encoded by k141_102_252. Rhea 18321, 18322; KEGG R01090; MetaNetX MNXR96229.
- 4-Methyl-2-oxopentanoate + L-Glutamate -> 2-Oxoglutarate + L-Leucine in the cytosol. Leucine transaminase (irreversible) (EC 2.6.1.42, 2.6.1.6, 2.6.1.67), encoded by k141_102_211. Rhea 18321, 18322; KEGG R01090; MetaNetX MNXR96229.
- 2-Oxoglutarate + L-Valine <-> 3-Methyl-2-oxobutanoate + L-Glutamate in the cytosol. Valine transaminase (EC 2.6.1.42, 2.6.1.6), encoded by k141_102_252 or k141_151_41. Rhea 24813, 24814; KEGG R01214; MetaNetX MNXR96230.
- 3-Methyl-2-oxobutanoate + Acetyl-CoA + H2O -> 3-Carboxy-3-hydroxy-4-methylpentanoate + CoA + H+ in the cytosol. 2-isopropylmalate synthase (EC 2.3.3.13), encoded by k141_73_2 or k141_73_5. Rhea 21524, 21525; KEGG R01213; MetaNetX MNXR100879.
- 2-Isopropylmaleate + H2O <-> 3-Carboxy-3-hydroxy-4-methylpentanoate in the cytosol. 2-isopropylmalate hydratase (EC 4.2.1.33), encoded by k141_73_3 or k141_73_4 or (k141_73_3 and k141_73_4). Rhea 16293, 16294; KEGG R03968; MetaNetX MNXR100826.
- 3-Methyl-2-oxobutanoate + L-Alanine <-> Pyruvate + L-Valine in the cytosol. Valine-pyruvate aminotransferase (EC 2.6.1.66), encoded by k141_134_23 or k141_155_365. Rhea 22912, 22913; KEGG R01215; MetaNetX MNXR105217.
- H+ + 2 Pyruvate -> (S)-2-Acetolactate + CO2 in the cytosol. Acetolactate synthase (EC 2.2.1.6), encoded by k141_140_32 or k141_149_61 or k141_23_38 or (k141_124_168 and k141_140_32) or (k141_124_168 and k141_149_61). Rhea 25249, 25250; KEGG R00226; MetaNetX MNXR95271.
- (R)-2,3-Dihydroxy-3-methylbutanoate + NADP+ <-> (S)-2-Acetolactate + H+ + NADPH in the cytosol. Ketol-acid reductoisomerase (2,3-dihydroxy-3-methylbutanoate) (EC 1.1.1.383, 1.1.1.86), encoded by k141_140_35. Rhea 22068, 22069; KEGG R04439; MetaNetX MNXR97523.
- (R)-2,3-Dihydroxy-3-methylbutanoate -> 3-Methyl-2-oxobutanoate + H2O in the cytosol. Dihydroxy-acid dehydratase (2,3-dihydroxy-3-methylbutanoate) (EC 4.2.1.9), encoded by k141_140_31. Rhea 24809, 24810; KEGG R04441; MetaNetX MNXR97358.
- 2 methylbutyraldehyde + NADH <-> H+ + Isobutanol + NAD+ in the cytosol. IBHH, encoded by k141_155_419.
- 3-Carboxy-2-hydroxy-4-methylpentanoate + NAD+ -> 3-Carboxy-4-methyl-2-oxopentanoate + H+ + NADH in the cytosol. 3-isopropylmalate dehydrogenase (EC 1.1.1.85), encoded by k141_140_39 or k141_73_6. Rhea 10892, 10893; KEGG R04426; MetaNetX MNXR100878.
- 3-Carboxy-4-methyl-2-oxopentanoate + H+ -> 4-Methyl-2-oxopentanoate + CO2 in the cytosol. 2-Oxo-4-methyl-3-carboxypentanoate decarboxylation (EC 1.1.1.85), encoded by k141_140_39 or k141_73_6 (can also be spontaneous). Rhea 25078, 25079; KEGG R01652; MetaNetX MNXR102180.
- 3-Carboxy-2-hydroxy-4-methylpentanoate <-> 2-Isopropylmaleate + H2O in the cytosol. 3-isopropylmalate dehydratase (EC 4.2.1.33), encoded by k141_73_3 or k141_73_4 or (k141_73_3 and k141_73_4). Rhea 10676, 10677; KEGG R04001; MetaNetX MNXR100827.
- 3-Methylbutanoic acid + ATP + CoA -> AMP + Isovaleryl-CoA + Diphosphate in the cytosol. Isovaleryl CoA synthetase, encoded by k141_123_333.
- FAD + 2-methylbutanoyl-CoA -> Trans-2-Methylbut-2-enoyl-CoA + FADH2 + 4 H+ in the cytosol. MB2CFO, encoded by k141_149_50.
- L-Threonine -> 2-Oxobutanoate + Ammonium in the cytosol. L-threonine deaminase (EC 4.3.1.19), encoded by k141_124_88 or k141_140_32 or k141_23_19. Rhea 22108, 22109; KEGG R00996; MetaNetX MNXR104714.
- 2-Oxobutanoate + Hydroxy ethyl Thiamin diphosphate -> (S)-2-Aceto-2-hydroxybutanoate + Thiamine diphosphate in the cytosol. Isoleucine biosynthesi step i, encoded by k141_140_32. MetaNetX MNXR105294.